Transport, periplasmatic in Zymomonas mobilis subsp. mobilis ZM4 = ATCC 31821
Subsystem of iZM4_478 (cnapy-org/CNApy-projects), a genome-scale metabolic model of Zymomonas mobilis subsp. mobilis ZM4 = ATCC 31821. It holds 6 reactions and 1 gene.
The model file names no subsystems; reactions are grouped by the subsystem or pathway that their identifiers have in BiGG, VMH, KEGG or MetaCyc, so a group may be only a fragment of its pathway.

1. Biotin transport via proton symport (periplasm)
   Biotin [periplasm] + H+ [periplasm] ⇌ Biotin [cytoplasm] + H+ [cytoplasm]

2. Glycoaldehyde transport
   Glycolaldehyde [cytoplasm] → Glycolaldehyde [periplasm]

3. Glycoaldehyde transport
   Glycolaldehyde [periplasm] ⇌ Glycolaldehyde [extracellular]

4. N2 transport
   Nitrogen [extracellular] → Nitrogen [periplasm]

5. Xylose transporter
   D-Xylose [periplasm] → D-Xylose [cytoplasm]
   Genes: ZMO0366

6. zinc (Zn+2) transport via diffusion (extracellular to periplasm)
   Zinc [extracellular] ⇌ Zinc [periplasm]